Model Exported from COBRA Toolbox (emilpaulitz/PCM): starch degradation
Organism: an organism or community that the file does not name
16 reactions and 9 genes.

- 2 Starch, X+3 glucose units + 0.0258515 prot_G01443 → Glucose + Starch, X+5 glucose units in the chloroplast. disproportionating enzyme (EC 2.4.1.25), encoded by ATAre_2_5G62950.
- H2O, water + Starch, X+5 glucose units + 0.0184716 prot_G00362 + 0.0144462 prot_Q8L762 → Maltose + Starch, X+3 glucose units in the chloroplast. amylase (EC 3.2.1.1, 3.2.1.2), encoded by ATAre_2_1G61950 and At2g32290.
- Maltose + Starch, X+1 glucose units + 11.5338 prot_G01443 → Glucose + Starch, X+2 glucose units in the chloroplast. disproportionating enzyme (EC 2.4.1.25), encoded by ATAre_2_5G62950.
- Maltose + Starch, X+2 glucose units + 11.5338 prot_G01443 → Glucose + Starch, X+3 glucose units in the chloroplast. disproportionating enzyme (EC 2.4.1.25), encoded by ATAre_2_5G62950.
- H2O, water + Starch, X+3 glucose units + 0.0184716 prot_G00362 + 0.0144462 prot_Q8L762 → Maltose + Starch, X+1 glucose units in the chloroplast. amylase (EC 3.2.1.1, 3.2.1.2), encoded by ATAre_2_1G61950 and At2g32290.
- H2O, water + Starch, X+3 glucose units + 0.0184716 prot_G00362 + 0.0115862 prot_G00712 → Maltose + Starch, X+1 glucose units in the chloroplast. amylase (EC 3.2.1.1, 3.2.1.2), encoded by ATAre_2_1G61950 and ATAre_2_3G32990.
- H2O, water + Starch, X+3 glucose units + 0.0184716 prot_G00362 + 0.0112177 prot_G01024 → Maltose + Starch, X+1 glucose units in the chloroplast. amylase (EC 3.2.1.1, 3.2.1.2), encoded by ATAre_2_1G61950 and ATAre_2_4G10550.
- H2O, water + Starch, X+3 glucose units + 0.0184716 prot_G00362 + 0.0121664 prot_P25853 → Maltose + Starch, X+1 glucose units in the chloroplast. amylase (EC 3.2.1.1, 3.2.1.2), encoded by ATAre_2_1G61950 and At4g15210.
- H2O, water + Starch, X+3 glucose units + 0.0184716 prot_G00362 + 0.0133145 prot_O23553 → Maltose + Starch, X+1 glucose units in the chloroplast. amylase (EC 3.2.1.1, 3.2.1.2), encoded by ATAre_2_1G61950 and At4g17090.
- H2O, water + Starch, X+3 glucose units + 0.0184716 prot_G00362 + 0.0126478 prot_Q8VYW2 → Maltose + Starch, X+1 glucose units in the chloroplast. amylase (EC 3.2.1.1, 3.2.1.2), encoded by ATAre_2_1G61950 and At5g18670.
- Orthophosphate + Starch, X+2 glucose units + 0.277182 prot_G00362 + 0.309883 prot_Q9SD76 → Glucose 1-phosphate + Starch, X+1 glucose units in the chloroplast. (starch) phosphorylase (EC 3.2.1.1, 2.4.1.1), encoded by ATAre_2_1G61950 and At3g46970.
- H2O, water + Starch, X+5 glucose units + 0.0184716 prot_G00362 + 0.0115862 prot_G00712 → Maltose + Starch, X+3 glucose units in the chloroplast. amylase (EC 3.2.1.1, 3.2.1.2), encoded by ATAre_2_1G61950 and ATAre_2_3G32990.
- H2O, water + Starch, X+5 glucose units + 0.0184716 prot_G00362 + 0.0112177 prot_G01024 → Maltose + Starch, X+3 glucose units in the chloroplast. amylase (EC 3.2.1.1, 3.2.1.2), encoded by ATAre_2_1G61950 and ATAre_2_4G10550.
- H2O, water + Starch, X+5 glucose units + 0.0184716 prot_G00362 + 0.0121664 prot_P25853 → Maltose + Starch, X+3 glucose units in the chloroplast. amylase (EC 3.2.1.1, 3.2.1.2), encoded by ATAre_2_1G61950 and At4g15210.
- H2O, water + Starch, X+5 glucose units + 0.0184716 prot_G00362 + 0.0133145 prot_O23553 → Maltose + Starch, X+3 glucose units in the chloroplast. amylase (EC 3.2.1.1, 3.2.1.2), encoded by ATAre_2_1G61950 and At4g17090.
- H2O, water + Starch, X+5 glucose units + 0.0184716 prot_G00362 + 0.0126478 prot_Q8VYW2 → Maltose + Starch, X+3 glucose units in the chloroplast. amylase (EC 3.2.1.1, 3.2.1.2), encoded by ATAre_2_1G61950 and At5g18670.